iSFV_1184 (pascalaldo/bigg_models_data): Nucleotide Salvage Pathway
Organism: an organism or community that the file does not name
139 reactions and 76 genes.
The model file names no subsystems; reactions are grouped by the subsystem or pathway that their identifiers have in BiGG, VMH, KEGG or MetaCyc, so a group may be only a fragment of its pathway.

- 2',3'-Cyclic UMP + H2O → 3'-UMP + H+ in the periplasm. 2',3'-cyclic-nucleotide phosphodiesterase (UMP) (periplasm) (EC 3.1.4.16), encoded by SFV_4274.
- 3'-UMP + H2O → Phosphate + Uridine in the periplasm. 3'-nucleotidase (UMP) (periplasm) (EC 3.1.3.6), encoded by SFV_4274.
- 2',3'-Cyclic CMP + H2O → 3'-cmp + H+ in the periplasm. 2',3'-cyclic-nucleotide phosphodiesterase (CMP) (periplasm) (EC 3.1.4.16), encoded by SFV_4274.
- 3'-cmp + H2O → Cytidine + Phosphate in the periplasm. 3'-nucleotidase (CMP) (periplasm) (EC 3.1.3.6), encoded by SFV_4274.
- 2',3'-Cyclic AMP + H2O → 3'-AMP + H+ in the periplasm. 2',3'-cyclic-nucleotide phosphodiesterase (AMP) (periplasm) (EC 3.1.4.16), encoded by SFV_4274.
- 3'-AMP + H2O → Adenosine + Phosphate in the periplasm. 3'-nucleotidase (AMP) (periplasm) (EC 3.1.3.6), encoded by SFV_4274.
- 2',3'-Cyclic GMP + H2O → 3'-GMP + H+ in the periplasm. 2',3'-cyclic-nucleotide phosphodiesterase (GMP) (periplasm) (EC 3.1.4.16), encoded by SFV_4274.
- 3'-GMP + H2O → Guanosine + Phosphate in the periplasm. 3'-nucleotidase (GMP) (periplasm) (EC 3.1.3.6), encoded by SFV_4274.
- AMP + ATP ⇌ 2 ADP in the cytosol. adenylate kinase (EC 2.7.4.3), encoded by SFV_0447.
- AMP + GTP ⇌ ADP + GDP in the cytosol. adentylate kinase (GTP) (EC 2.7.4.10, 2.7.4.4), encoded by SFV_0447.
- ATP → cAMP + Diphosphate in the cytosol. adenylate cyclase (EC 4.6.1.1), encoded by SFV_3696.
- cAMP + H2O → AMP + H+ in the cytosol. 3',5'-cyclic-nucleotide phosphodiesterase (EC 3.1.4.17, 3.1.4.53), encoded by SFV_1734.
- ADPribose + H2O → AMP + 2 H+ + alpha-D-Ribose 5-phosphate in the cytosol. ADPribose diphosphatase (EC 3.6.1.13), encoded by SFV_3402 or SFV_3079.
- AMP + H2O → Adenine + alpha-D-Ribose 5-phosphate in the cytosol. AMP nucleosidase (EC 3.2.2.4), encoded by SFV_2053.
- Adenine + H2O + H+ → Hypoxanthine + Ammonium in the cytosol. adenine deaminase (EC 3.5.4.2), encoded by SFV_3844.
- H2O + Hypoxanthine + NAD+ → H+ + NADH + Xanthine in the cytosol. hypoxanthine dehydrogenase (EC 1.17.1.4), encoded by SFV_2931 and SFV_2932 and SFV_2933.
- H2O + NAD+ + Xanthine → H+ + NADH + Urate in the cytosol. xanthine dehydrogenase (EC 1.17.1.4), encoded by SFV_2931 and SFV_2932 and SFV_2933.
- 5-Phospho-alpha-D-ribose 1-diphosphate + Xanthine → Diphosphate + Xanthosine 5'-phosphate in the cytosol. xanthine phosphoribosyltransferase (EC 2.4.2.22, 2.4.2.8), encoded by SFV_0292.
- H2O + Xanthosine 5'-phosphate → Phosphate + Xanthosine in the cytosol. 5'-nucleotidase (XMP) (EC 3.1.3.5), encoded by SFV_2754.
- H2O + Xanthosine → D-Ribose + Xanthine in the cytosol. Xanthosine hydrolase (EC 3.2.2.1), encoded by SFV_0024.
- Phosphate + Xanthosine ⇌ alpha-D-Ribose 1-phosphate + Xanthine in the cytosol. purine nucleoside phosphorylase Xanthosine (EC 2.4.2.-, 2.4.2.1), encoded by xapA.
- Adenosine + Phosphate ⇌ Adenine + alpha-D-Ribose 1-phosphate in the cytosol. purine-nucleoside phosphorylase (Adenosine) (EC 2.4.2.1), encoded by SFV_4418.
- Adenine + 5-Phospho-alpha-D-ribose 1-diphosphate → AMP + Diphosphate in the cytosol. adenine phosphoribosyltransferase (EC 2.4.2.7, 2.4.2.8), encoded by SFV_0442.
- Deoxyadenosine + Phosphate ⇌ 2-Deoxy-D-ribose 1-phosphate + Adenine in the cytosol. purine-nucleoside phosphorylase (Deoxyadenosine) (EC 2.4.2.1), encoded by SFV_4418.
- Deoxyuridine + Phosphate ⇌ 2-Deoxy-D-ribose 1-phosphate + Uracil in the cytosol. deoxyuridine phosphorylase (EC 2.4.2.1, 2.4.2.2, 2.4.2.3), encoded by SFV_4416 or SFV_4418.
- Deoxyguanosine + Phosphate ⇌ 2-Deoxy-D-ribose 1-phosphate + Guanine in the cytosol. purine-nucleoside phosphorylase (Deoxyguanosine) (EC 2.4.2.1, 2.4.2.4), encoded by SFV_4418.
- Deoxyinosine + Phosphate ⇌ 2-Deoxy-D-ribose 1-phosphate + Hypoxanthine in the cytosol. purine-nucleoside phosphorylase (Deoxyinosine) (EC 2.4.2.1, 2.4.2.4), encoded by SFV_4418.
- Phosphate + Thymidine ⇌ 2-Deoxy-D-ribose 1-phosphate + Thymine in the cytosol. thymidine phosphorylase (EC 2.4.2.2, 2.4.2.4), encoded by SFV_4416.
- Hypoxanthine + 5-Phospho-alpha-D-ribose 1-diphosphate → IMP + Diphosphate in the cytosol. hypoxanthine phosphoribosyltransferase (Hypoxanthine) (EC 2.4.2.8), encoded by SFV_0292 or SFV_0116.
- H2O + IMP → Inosine + Phosphate in the cytosol. 5'-nucleotidase (IMP) (EC 3.1.3.5, 3.1.3.99), encoded by SFV_2754.
- H2O + Inosine → Hypoxanthine + D-Ribose in the cytosol. Inosine hydrolase (EC 3.2.2.1, 3.2.2.2, 3.2.2.8), encoded by SFV_0024.
- Inosine + Phosphate ⇌ Hypoxanthine + alpha-D-Ribose 1-phosphate in the cytosol. purine-nucleoside phosphorylase (Inosine) (EC 2.4.2.1, 2.4.2.15), encoded by SFV_4418.
- Guanosine + Phosphate ⇌ Guanine + alpha-D-Ribose 1-phosphate in the cytosol. purine-nucleoside phosphorylase (Guanosine) (EC 2.4.2.1, 2.4.2.15), encoded by SFV_4418.
- Guanine + 5-Phospho-alpha-D-ribose 1-diphosphate → GMP + Diphosphate in the cytosol. guanine phosphoribosyltransferase (EC 2.4.2.22, 2.4.2.7, 2.4.2.8), encoded by SFV_0292 or SFV_0116.
- ATP + GMP ⇌ ADP + GDP in the cytosol. guanylate kinase (GMP:ATP) (EC 2.7.4.8), encoded by SFV_3881.
- GMP + H2O → Guanosine + Phosphate in the cytosol. 5'-nucleotidase (GMP) (EC 3.1.3.5), encoded by SFV_2754.
- ATP + Guanosine → ADP + GMP + H+ in the cytosol. guanosine kinase (EC 2.7.1.73), encoded by SFV_0450.
- Phosphate + Uridine ⇌ alpha-D-Ribose 1-phosphate + Uracil in the cytosol. pyrimidine-nucleoside phosphorylase (uracil) (EC 2.4.2.2, 2.4.2.3), encoded by SFV_3667.
- 5,6-dihydrouracil + NAD+ ⇌ H+ + NADH + Uracil in the cytosol. dihydrouracil dehydrogenase (NAD) (EC 1.3.1.1), encoded by preA and SFV_2221.
- H+ + NADH + O2 + Uracil → NAD+ + Ureidoacrylate peracid in the cytosol. pyrimidine oxygenase, encoded by SFV_1024 and SFV_1019.
- H2O + Ureidoacrylate peracid → Carbamate + H+ + Peroxyaminoacrylate in the cytosol. peroxyureidoacrylate hydrolase (EC 3.5.1.110), encoded by SFV_1023.
- Carbamate + 2 H+ → CO2 + Ammonium in the cytosol. carbamate deaminase (EC 3.5.1.110, 4.2.1.104), spontaneous (no gene).
- NADH + Peroxyaminoacrylate → 3-Aminoacrylate + H2O + NAD+ in the cytosol. peroxyaminoacrylate reductase, encoded by SFV_1022.
- 3-Aminoacrylate + H2O + H+ → Malonate semialdehyde + Ammonium in the cytosol. 3-aminoacrylate hydrolase (EC 3.5.1.-), encoded by SFV_1021.
- H+ + Malonate semialdehyde + NADPH → 3-Hydroxypropanoate + NADP+ in the cytosol. malonic semialdehyde reductase (EC 1.1.1.-, 1.1.1.298), encoded by SFV_1020 or SFV_1551.
- 5-Phospho-alpha-D-ribose 1-diphosphate + Uracil → Diphosphate + UMP in the cytosol. uracil phosphoribosyltransferase (EC 2.4.2.9), encoded by SFV_2543.
- H2O + UMP → Phosphate + Uridine in the cytosol. 5'-nucleotidase (UMP) (EC 3.1.3.5), encoded by SFV_2754 or SFV_4408.
- GTP + Uridine → GDP + H+ + UMP in the cytosol. uridine kinase (GTP:Uridine) (EC 2.7.1.48), encoded by SFV_2125.
- ATP + UMP ⇌ ADP + UDP in the cytosol. UMP kinase (EC 2.7.4.14, 2.7.4.22, 2.7.4.4), encoded by SFV_0911 or SFV_0154.
- ATP + Inosine → ADP + H+ + IMP in the cytosol. insosine kinase (EC 2.7.1.73), encoded by SFV_0450.
- 2 ATP + H+ → P1,P4-Bis(5'-adenosyl) tetraphosphate + Diphosphate in the cytosol. Ap4A synthetase (EC 2.7.7), encoded by SFV_2938.
- P1,P4-Bis(5'-adenosyl) tetraphosphate + H2O → 2 ADP + 2 H+ in the cytosol. Ap4A hydrolase (EC 3.6.1.41), encoded by SFV_0043.
- P1,P5-Bis(5'-adenosyl) pentaphosphate + H2O → ADP + ATP + 2 H+ in the cytosol. Ap5A hydrolase (EC 3.6.1.61), encoded by SFV_0043.
- ATP + H2O + H+ → ITP + Ammonium in the cytosol. ATP amine hydrolysis (spontaneous) (EC 3.5.4.17, 3.5.4.18), spontaneous (no gene).
- AMP + ITP ⇌ ADP + IDP in the cytosol. adentylate kinase (ITP), encoded by SFV_0447.
- H2O + ITP → H+ + IDP + Phosphate in the cytosol. nucleoside-triphosphatase (ITP) (EC 3.6.1, 3.6.1.5), encoded by SFV_4318 or SFV_4428.
- H2O + ITP → H+ + IMP + Diphosphate in the cytosol. Nucleoside triphosphate pyrophosphorylase (itp) (EC 3.6.1.-, 3.6.1.8, 3.6.1.9), encoded by SFV_3008.
- CMP + H2O → Cytosine + alpha-D-Ribose 5-phosphate in the cytosol. CMP nucleosidase (EC 3.2.2.10), no gene assigned.
- ATP + CMP ⇌ ADP + CDP in the cytosol. cytidylate kinase (CMP) (EC 2.7.4.14, 2.7.4.25), encoded by SFV_0911.
- ATP + CDP ⇌ ADP + CTP in the cytosol. nucleoside-diphosphate kinase (ATP:CDP) (EC 2.7.4.6), encoded by SFV_2565 or SFV_0447.
- CTP + H2O → CDP + H+ + Phosphate in the cytosol. nucleoside-triphosphatase (CTP) (EC 3.6.1.15, 3.6.1.5), encoded by SFV_4318.
- CDP + Reduced thioredoxin → dCDP + H2O + Oxidized thioredoxin in the cytosol. ribonucleoside-diphosphate reductase (CDP) (EC 1.17.4.1), encoded by ((SFV_2307 and SFV_2308) and SFV_3723) or ((SFV_2307 and SFV_2308) and SFV_2645).
- ATP + dCMP ⇌ ADP + dCDP in the cytosol. cytidylate kinase (dCMP) (EC 2.7.4.13, 2.7.4.14, 2.7.4.25), encoded by SFV_0911.
- ATP + dCDP ⇌ ADP + dCTP in the cytosol. nucleoside-diphosphate kinase (ATP:dCDP) (EC 2.7.4.6), encoded by SFV_0447 or SFV_2565.
- dCTP + H2O + H+ → dUTP + Ammonium in the cytosol. dCTP deaminase (EC 3.5.4.13), encoded by SFV_2124.
- dUTP + H2O → dUMP + H+ + Diphosphate in the cytosol. dUTP diphosphatase (EC 3.6.1.-, 3.6.1.23, 3.6.1.9), encoded by SFV_3890 or SFV_2321.
- dUMP + H2O → Deoxyuridine + Phosphate in the cytosol. 5'-nucleotidase (dUMP) (EC 3.1.3.5, 3.1.3.89), encoded by SFV_2358 or SFV_2754 or SFV_4408.
- ATP + Deoxyuridine → ADP + dUMP + H+ in the cytosol. deoxyuridine kinase (ATP:Deoxyuridine) (EC 2.7.1.145, 2.7.1.21), encoded by SFV_1251.
- dUMP + 5,10-Methylenetetrahydrofolate → 7,8-Dihydrofolate + dTMP in the cytosol. thymidylate synthase (EC 2.1.1.45), encoded by SFV_2905.
- ATP + dTMP ⇌ ADP + dTDP in the cytosol. dTMP kinase (EC 2.7.4.12, 2.7.4.13, 2.7.4.9), encoded by SFV_1118.
- ATP + dTDP ⇌ ADP + dTTP in the cytosol. nucleoside-diphosphate kinase (ATP:dTDP) (EC 2.7.4.6), encoded by SFV_0447 or SFV_2565.
- dTTP + H2O → dTMP + H+ + Diphosphate in the cytosol. Nucleoside triphosphate pyrophosphorylase (dttp) (EC 3.6.1.19, 3.6.1.9), encoded by SFV_2674 or SFV_2321.
- dTMP + H2O → Phosphate + Thymidine in the cytosol. 5'-nucleotidase (dTMP) (EC 3.1.3.35, 3.1.3.5, 3.1.3.89), encoded by SFV_2358 or SFV_2754 or SFV_4408.
- ATP + Thymidine → ADP + dTMP + H+ in the cytosol. thymidine kinase (ATP:thymidine) (EC 2.7.1.145, 2.7.1.21), encoded by SFV_1251.
- ATP + dUMP ⇌ ADP + dUDP in the cytosol. uridylate kinase dUMP (EC 2.7.4.13, 2.7.4.4, 2.7.4.9), encoded by SFV_0154.
- ATP + dUDP ⇌ ADP + dUTP in the cytosol. nucleoside-diphosphate kinase (ATP:dUDP) (EC 2.7.4.6), encoded by SFV_2565 or SFV_0447.
- dCTP + H2O → dCMP + H+ + Diphosphate in the cytosol. Nucleoside triphosphate pyrophosphorylase (dctp) (EC 3.6.1.12, 3.6.1.65, 3.6.1.9), encoded by SFV_2674 or SFV_2321 or SFV_1459.
- dCMP + H2O → Deoxycytidine + Phosphate in the cytosol. 5'-nucleotidase (dCMP) (EC 3.1.3.5, 3.1.3.89), encoded by SFV_2754 or SFV_2358.
- Deoxycytidine + H2O + H+ → Deoxyuridine + Ammonium in the cytosol. deoxycytidine deaminase (EC 3.5.4.5), encoded by SFV_2218.
- CDP + glutaredoxin (reduced) → dCDP + glutaredoxin (oxidized) + H2O in the cytosol. ribonucleoside-diphosphate reductase (CDP) (glutaredoxin), encoded by (SFV_0834 and (SFV_2828 and SFV_2827)) or (SFV_3921 and (SFV_2828 and SFV_2827)) or (SFV_1676 and (SFV_2828 and SFV_2827)) or (SFV_1086 and (SFV_2828 and SFV_2827)).
- CTP + H2O → CMP + H+ + Diphosphate in the cytosol. Nucleoside triphosphate pyrophosphorylase (ctp) (EC 3.6.1.65, 3.6.1.8, 3.6.1.9), encoded by SFV_1459 or SFV_2674.
- CTP + 2 Flavodoxin reduced + 2 H+ → dCTP + 2 flavodoxin semi oxidized + H2O in the cytosol. ribonucleoside-triphosphate reductase (CTP) (flavodoxin), encoded by (SFV_0647 and SFV_3995 and SFV_4253 and SFV_4254) or (SFV_2943 and SFV_3995 and SFV_4253 and SFV_4254) or (SFV_0647 and SFV_4253) or (SFV_2943 and SFV_4253).
- P1,P4-Bis(5'-guanosyl) tetraphosphate + H2O → 2 GDP + 2 H+ in the cytosol. Gp4G hydrolase, encoded by SFV_0043.
- GTP + H2O + H+ → Ammonium + XTP in the cytosol. GTP amine hydrolysis (spontaneous), spontaneous (no gene).
- H2O + XTP → H+ + Phosphate + XDP in the cytosol. nucleoside-triphosphatase (XTP) (EC 3.6.1), encoded by SFV_4428.
- H2O + XTP → H+ + Diphosphate + Xanthosine 5'-phosphate in the cytosol. Nucleoside triphosphate pyrophosphorylase (xtp) (EC 3.6.1.-, 3.6.1.66), encoded by SFV_3008.
- GTP → 3',5'-Cyclic GMP + Diphosphate in the cytosol. guanylate cyclase (EC 4.6.1.1, 4.6.1.2), no gene assigned.
- 3',5'-Cyclic GMP + H2O → GMP + H+ in the cytosol. 3',5'-cyclic-nucleotide phosphodiesterase (EC 3.1.4.17, 3.1.4.35), encoded by SFV_1734.
- ATP + GDP ⇌ ADP + GTP in the cytosol. nucleoside-diphosphate kinase (ATP:GDP) (EC 2.7.4.6), encoded by SFV_0447 or SFV_2565.
- ATP + UDP ⇌ ADP + UTP in the cytosol. nucleoside-diphosphate kinase (ATP:UDP) (EC 2.7.4.6), encoded by SFV_0447 or SFV_2565.
- H2O + UTP → H+ + Diphosphate + UMP in the cytosol. Nucleoside triphosphate pyrophosphorylase (utp) (EC 3.6.1.8, 3.6.1.9), encoded by SFV_2674.
- 2 Flavodoxin reduced + 2 H+ + UTP → dUTP + 2 flavodoxin semi oxidized + H2O in the cytosol. ribonucleoside-triphosphate reductase (UTP) (flavodoxin), encoded by (SFV_0647 and SFV_3995 and SFV_4253 and SFV_4254) or (SFV_2943 and SFV_3995 and SFV_4253 and SFV_4254) or (SFV_0647 and SFV_4253) or (SFV_2943 and SFV_4253).
- ATP + H+ + Nicotinate D-ribonucleotide ⇌ Deamino-NAD+ + Diphosphate in the cytosol. nicotinate-nucleotide adenylyltransferase (EC 2.7.7.1, 2.7.7.18), encoded by SFV_0687.
- H2O + Xanthosine 5'-phosphate → Phosphate + Xanthosine in the periplasm. 5'-nucleotidase (XMP) (EC 3.1.3.5), encoded by SFV_4158.
- H2O + IMP → Inosine + Phosphate in the periplasm. 5'-nucleotidase (IMP) (EC 3.1.3.5, 3.1.3.99), encoded by SFV_4158.
- dIMP + H2O → Deoxyinosine + Phosphate in the periplasm. 5'-nucleotidase (dIMP) (periplasm), encoded by SFV_4158.
- dUMP + H2O → Deoxyuridine + Phosphate in the periplasm. 5'-nucleotidase (dUMP) (EC 3.1.3.5, 3.1.3.89), encoded by SFV_4158.
- H2O + UMP → Phosphate + Uridine in the periplasm. 5'-nucleotidase (UMP) (EC 3.1.3.5), encoded by SFV_4158.
- dCMP + H2O → Deoxycytidine + Phosphate in the periplasm. 5'-nucleotidase (dCMP) (EC 3.1.3.5, 3.1.3.89), encoded by SFV_4158.
- CMP + H2O → Cytidine + Phosphate in the cytosol. 5'-nucleotidase (CMP) (EC 3.1.3.5, 3.1.3.91), encoded by SFV_2754.
- Cytidine + H2O + H+ → Ammonium + Uridine in the cytosol. cytidine deaminase (EC 3.5.4.5), encoded by SFV_2218.
- Cytidine + GTP → CMP + GDP + H+ in the cytosol. cytidine kinase (GTP) (EC 2.7.1.213, 2.7.1.48), encoded by SFV_2125.
- CMP + H2O → Cytidine + Phosphate in the periplasm. 5'-nucleotidase (CMP) (EC 3.1.3.5, 3.1.3.91), encoded by SFV_4158.
- dTMP + H2O → Phosphate + Thymidine in the periplasm. 5'-nucleotidase (dTMP) (EC 3.1.3.35, 3.1.3.5, 3.1.3.89), encoded by SFV_4158.
- dAMP + H2O → Deoxyadenosine + Phosphate in the periplasm. 5'-nucleotidase (dAMP) (EC 3.1.3.5, 3.1.3.89), encoded by SFV_4158.
- AMP + H2O → Adenosine + Phosphate in the cytosol. 5'-nucleotidase (AMP) (EC 3.1.3.5), encoded by SFV_2754.
- Adenosine + H2O + H+ → Inosine + Ammonium in the cytosol. Adenosine deaminase (EC 3.5.4.4), encoded by SFV_1640.
- Adenosine + ATP → ADP + AMP + H+ in the cytosol. adenosine kinase (EC 2.7.1.20, 2.7.1.74), encoded by SFV_0447.
- AMP + H2O → Adenosine + Phosphate in the periplasm. 5'-nucleotidase (AMP) (EC 3.1.3.5), encoded by SFV_4158.
- dGMP + H2O → Deoxyguanosine + Phosphate in the periplasm. 5'-nucleotidase (dGMP) (EC 3.1.3.5, 3.1.3.89), encoded by SFV_4158.
- GMP + H2O → Guanosine + Phosphate in the periplasm. 5'-nucleotidase (GMP) (EC 3.1.3.5), encoded by SFV_4158.
- GTP + H2O → GDP + H+ + Phosphate in the cytosol. nucleoside-triphosphatase (GTP) (EC 3.6.1.15, 3.6.1.5, 3.6.5.1), encoded by SFV_4318.
- GTP + H2O → GDP + H+ + Phosphate in the periplasm. nucleoside-triphosphatase (GTP) (periplasm) (EC 3.6.1.15, 3.6.1.5, 3.6.5.1), encoded by SFV_0989.
- GTP + H2O → GMP + H+ + Diphosphate in the cytosol. Nucleoside triphosphate pyrophosphorylase (gtp) (EC 3.6.1.-, 3.6.1.8, 3.6.1.9), encoded by SFV_0092 or SFV_2674.
- ATP + H2O → AMP + H+ + Diphosphate in the cytosol. Nucleoside triphosphate pyrophosphorylase (atp) (EC 3.6.1.8, 3.6.1.9), encoded by SFV_2674.
- GTP + H2O → Guanosine + Inorganic triphosphate in the cytosol. Nucleoside triphosphate tripolyhydrolase, encoded by SFV_0145.
- ADP + Reduced thioredoxin → dADP + H2O + Oxidized thioredoxin in the cytosol. ribonucleoside-diphosphate reductase (ADP) (EC 1.17.4.1), encoded by ((SFV_2307 and SFV_2308) and SFV_2645) or ((SFV_2307 and SFV_2308) and SFV_3723).
- ATP + dAMP ⇌ ADP + dADP in the cytosol. deoxyadenylate kinase (EC 2.7.4.11, 2.7.4.13, 2.7.4.3), encoded by SFV_0447.
- ATP + dADP ⇌ ADP + dATP in the cytosol. nucleoside-diphosphate kinase (ATP:dADP) (EC 2.7.4.6), encoded by SFV_0447 or SFV_2565.
- dATP + H2O + H+ → dITP + Ammonium in the cytosol. dATP amine hydrolysis (spontaneous), spontaneous (no gene).
- dITP + H2O → dIDP + H+ + Phosphate in the cytosol. nucleoside-triphosphatase (dITP), encoded by SFV_4428.
- dITP + H2O → dIMP + H+ + Diphosphate in the cytosol. Nucleoside triphosphate pyrophosphorylase (ditp) (EC 3.6.1.-, 3.6.1.66), encoded by SFV_3008.
- dIMP + H2O → Deoxyinosine + Phosphate in the cytosol. 5'-nucleotidase (dIMP), encoded by SFV_2358 or SFV_2754.
- dATP + H2O → dAMP + H+ + Diphosphate in the cytosol. Nucleoside triphosphate pyrophosphorylase (datp) (EC 3.6.1.19, 3.6.1.9), encoded by SFV_2674 or SFV_1867.
- dAMP + H2O → Deoxyadenosine + Phosphate in the cytosol. 5'-nucleotidase (dAMP) (EC 3.1.3.5, 3.1.3.89), encoded by SFV_2358 or SFV_2754.
- Deoxyadenosine + H2O + H+ → Deoxyinosine + Ammonium in the cytosol. Deoxyadenosine deaminase (EC 3.5.4.4), encoded by SFV_1640.
- ADP + glutaredoxin (reduced) → dADP + glutaredoxin (oxidized) + H2O in the cytosol. ribonucleoside-diphosphate reductase (ADP) (glutaredoxin), encoded by (SFV_1086 and (SFV_2828 and SFV_2827)) or (SFV_3921 and (SFV_2828 and SFV_2827)) or (SFV_1676 and (SFV_2828 and SFV_2827)) or (SFV_0834 and (SFV_2828 and SFV_2827)).
- GDP + Reduced thioredoxin → dGDP + H2O + Oxidized thioredoxin in the cytosol. ribonucleoside-diphosphate reductase (GDP) (EC 1.17.4.1), encoded by ((SFV_2307 and SFV_2308) and SFV_3723) or ((SFV_2307 and SFV_2308) and SFV_2645).
- ATP + dGMP ⇌ ADP + dGDP in the cytosol. deoxyguanylate kinase (dGMP:ATP) (EC 2.7.4.12, 2.7.4.13, 2.7.4.8), encoded by SFV_3881.
- ATP + dGDP ⇌ ADP + dGTP in the cytosol. nucleoside-diphosphate kinase (ATP:dGDP) (EC 2.7.4.6), encoded by SFV_0447 or SFV_2565.
- dGTP + H2O → dGMP + H+ + Diphosphate in the cytosol. Nucleoside triphosphate pyrophosphorylase (dgtp) (EC 3.6.1.-, 3.6.1.19, 3.6.1.9), encoded by SFV_0092 or SFV_2674.
- dGMP + H2O → Deoxyguanosine + Phosphate in the cytosol. 5'-nucleotidase (dGMP) (EC 3.1.3.5, 3.1.3.89), encoded by SFV_2358 or SFV_2754.
- dGTP + H2O → Deoxyguanosine + Inorganic triphosphate in the cytosol. Nucleoside triphosphate tripolyhydrolase (EC 3.1.5.1), encoded by SFV_0145.
- GDP + glutaredoxin (reduced) → dGDP + glutaredoxin (oxidized) + H2O in the cytosol. ribonucleoside-diphosphate reductase (GDP) (glutaredoxin), encoded by (SFV_0834 and (SFV_2828 and SFV_2827)) or (SFV_3921 and (SFV_2828 and SFV_2827)) or (SFV_1086 and (SFV_2828 and SFV_2827)) or (SFV_1676 and (SFV_2828 and SFV_2827)).
- Reduced thioredoxin + UDP → dUDP + H2O + Oxidized thioredoxin in the cytosol. ribonucleoside-diphosphate reductase (UDP) (EC 1.17.4.1), encoded by ((SFV_2307 and SFV_2308) and SFV_3723) or ((SFV_2307 and SFV_2308) and SFV_2645).
- glutaredoxin (reduced) + UDP → dUDP + glutaredoxin (oxidized) + H2O in the cytosol. ribonucleoside-diphosphate reductase (UDP) (glutaredoxin), encoded by (SFV_0834 and (SFV_2828 and SFV_2827)) or (SFV_1086 and (SFV_2828 and SFV_2827)) or (SFV_3921 and (SFV_2828 and SFV_2827)) or (SFV_1676 and (SFV_2828 and SFV_2827)).
- ATP + 2 Flavodoxin reduced + 2 H+ → dATP + 2 flavodoxin semi oxidized + H2O in the cytosol. ribonucleoside-triphosphate reductase (ATP) (flavodoxin), encoded by (SFV_0647 and SFV_3995 and SFV_4253 and SFV_4254) or (SFV_2943 and SFV_3995 and SFV_4253 and SFV_4254) or (SFV_0647 and SFV_4253) or (SFV_2943 and SFV_4253).
- 2 Flavodoxin reduced + GTP + 2 H+ → dGTP + 2 flavodoxin semi oxidized + H2O in the cytosol. ribonucleoside-triphosphate reductase (GTP) (flavodoxin), encoded by (SFV_0647 and SFV_3995 and SFV_4253 and SFV_4254) or (SFV_2943 and SFV_3995 and SFV_4253 and SFV_4254) or (SFV_0647 and SFV_4253) or (SFV_2943 and SFV_4253).
- 2 GTP → cdigmp + 2 Diphosphate in the cytosol. diguanylate cyclase, encoded by SFV_1570 or SFV_1569.